Path2Models BMID000000141035: D-Glutamine and D-glutamate metabolism
Organism: Helicobacter pylori ELS37
6 reactions and 6 genes.
The model assigns no subsystems; reactions are grouped by the KEGG pathway of their KEGG reaction, so a group may be only a fragment of its pathway. Arrows are two-way because the pipeline did not curate directions.

- H(+) + ADP + phosphate + UDP-N-acetylmuramoyl-L-alanyl-D-glutamate(4-) ⇌ UDP-N-acetylmuramoyl-L-alaninate(3-) + ATP + D-glutamate in the intracellular. UDP-N-acetylmuramoyl-L-alanine:D-glutamate ligase(ADP-forming) (EC 6.3.2.9), encoded by HPELS_04390.
- L-glutamate ⇌ D-glutamate in the intracellular. glutamate racemase (EC 5.1.1.3), encoded by HPELS_03835.
- H(+) + UDP-N-acetylmuramoyl-L-alaninate(3-) + ADP + phosphate ⇌ ATP + L-alanine zwitterion + UDP-N-acetyl-alpha-D-muramate in the intracellular. UDP-N-acetylmuramate:L-alanine ligase (ADP-forming) (EC 6.3.2.8), encoded by HPELS_03435.
- H2O + L-glutamine zwitterion ⇌ NH4(+) + L-glutamate in the intracellular. L-Glutamine amidohydrolase (EC 1.4.1.13, 1.4.7.1, 3.5.1.2, 3.5.1.38, 4.3.3.6, 6.3.5.4, 6.3.5.5), encoded by HPELS_03920.
- H2O + NADP(+) + L-glutamate ⇌ H(+) + NH4(+) + 2-oxoglutarate + NADPH in the intracellular. L-Glutamate:NADP+ oxidoreductase (deaminating) (EC 1.4.1.13, 1.4.1.2, 1.4.1.3, 1.4.1.4), encoded by HPELS_01325 or HPELS_03175.
- H2O + NAD(+) + L-glutamate ⇌ H(+) + NADH(2-) + NH4(+) + 2-oxoglutarate in the intracellular. L-glutamate:NAD+ oxidoreductase (deaminating) (EC 1.4.1.2, 1.4.1.3, 1.4.1.4), encoded by HPELS_01325 or HPELS_03175.